One subsystem of AGORA2 Enterococcus faecium 2006 70 121, a genome-scale metabolic model of Enterococcus faecium 2006 70 121, version 2.01: 101 reactions and 7 genes.

reaction | equation | compartment | EC | gene rule | PMID
2-methylpropionyl-ACPmalonyl-[acyl-carrier-protein] C-acyltransferase (decarboxylating) | 2-methylpropionyl-ACP,isobutyryl-ACP + H+ + Malonyl-[acyl-carrier protein] => 4-methyl-3-oxo-pentanoyl-ACP + acyl carrier protein + CO2 | cytosol | 2.3.1.41 | SE1_RS10190 and (SE1_RS14405 or SE1_RS10170) | -
4-methyl-3-oxo-pentanoyl-ACPNADP+ oxidoreductase | 4-methyl-3-oxo-pentanoyl-ACP + H+ + NADPH <=> 4-methyl-3-hydroxy-pentanoyl-ACP + NADP+ | cytosol | 1.1.1.100 | SE1_RS13670 or SE1_RS10175 | -
3-methylbutanoyl-ACPmalonyl-[acyl-carrier-protein] C-acyltransferase (decarboxylating) | 3-methylbutanoyl-ACP,isovaleryl-ACP + H+ + Malonyl-[acyl-carrier protein] => 5-methyl-3-oxo-hexanoyl-ACP + acyl carrier protein + CO2 | cytosol | 2.3.1.41 | (SE1_RS14405 or SE1_RS10170) and SE1_RS10190 | -
5-methyl-3-oxo-hexanoyl-ACPNADP+ oxidoreductase | 5-methyl-3-oxo-hexanoyl-ACP + H+ + NADPH <=> 5-methyl-3-hydroxy-hexanoyl-ACP + NADP+ | cytosol | 1.1.1.100 | SE1_RS10175 or SE1_RS13670 | -
5-methyl-3-hydroxy-hexanoyl-ACP hydro-lyase | 5-methyl-3-hydroxy-hexanoyl-ACP => 5-methyl-trans-hex-2-enoyl-ACP + H2O | cytosol | 4.2.1.59 | - | -
5-methyl-trans-hex-2-enoyl-ACPNAD+ oxidoreductase (A-specific) | 5-methyl-trans-hex-2-enoyl-ACP + H+ + NADH => 5-methyl-hexanoyl-ACP + NAD+ | cytosol | 1.3.1.9 | SE1_RS08175 | -
5-methyl-hexanoyl-ACPmalonyl-[acyl-carrier-protein] C-acyltransferase (decarboxylating) | 5-methyl-hexanoyl-ACP + H+ + Malonyl-[acyl-carrier protein] => 7-methyl-3-oxo-octanoyl-ACP + acyl carrier protein + CO2 | cytosol | 2.3.1.41 | SE1_RS10190 and (SE1_RS10170 or SE1_RS14405) | -
7-methyl-3-oxo-octanoyl-ACPNADP+ oxidoreductase | 7-methyl-3-oxo-octanoyl-ACP + H+ + NADPH <=> 7-methyl-3-hydroxy-octanoyl-ACP + NADP+ | cytosol | 1.1.1.100 | SE1_RS10175 or SE1_RS13670 | -
7-methyl-3-hydroxy-octanoyl-ACP hydro-lyase | 7-methyl-3-hydroxy-octanoyl-ACP => 7-methyl-trans-oct-2-enoyl-ACP + H2O | cytosol | 4.2.1.59 | - | -
7-methyl-trans-oct-2-enoyl-ACPNAD+ oxidoreductase (A-specific) | 7-methyl-trans-oct-2-enoyl-ACP + H+ + NADH => 7-methyl-octanoyl-ACP + NAD+ | cytosol | 1.3.1.9 | SE1_RS08175 | -
7-methyl-octanoyl-ACPmalonyl-[acyl-carrier-protein] C-acyltransferase (decarboxylating) | 7-methyl-octanoyl-ACP + H+ + Malonyl-[acyl-carrier protein] => 9-methyl-3-oxo-decanoyl-ACP + acyl carrier protein + CO2 | cytosol | 2.3.1.41 | (SE1_RS10170 or SE1_RS14405) and SE1_RS10190 | -
9-methyl-3-oxo-decanoyl-ACPNADP+ oxidoreductase | 9-methyl-3-oxo-decanoyl-ACP + H+ + NADPH <=> 9-methyl-3-hydroxy-decanoyl-ACP + NADP+ | cytosol | 1.1.1.100 | SE1_RS13670 or SE1_RS10175 | -
9-methyl-3-hydroxy-decanoyl-ACP hydro-lyase | 9-methyl-3-hydroxy-decanoyl-ACP => 9-methyl-trans-dec-2-enoyl-ACP + H2O | cytosol | 4.2.1.59 | - | -
9-methyl-trans-dec-2-enoyl-ACPNAD+ oxidoreductase (A-specific) | 9-methyl-trans-dec-2-enoyl-ACP + H+ + NADH => 9-methyl-decanoyl-ACP + NAD+ | cytosol | 1.3.1.9 | SE1_RS08175 | -
9-methyl-decanoyl-ACPmalonyl-[acyl-carrier-protein] C-acyltransferase (decarboxylating) | 9-methyl-decanoyl-ACP + H+ + Malonyl-[acyl-carrier protein] => 11-methyl-3-oxo-dodecanoyl-ACP + acyl carrier protein + CO2 | cytosol | 2.3.1.41 | SE1_RS10190 and (SE1_RS10170 or SE1_RS14405) | -
11-methyl-3-oxo-dodecanoyl-ACPNADP+ oxidoreductase | 11-methyl-3-oxo-dodecanoyl-ACP + H+ + NADPH <=> 11-methyl-3-hydroxy-dodecanoyl-ACP + NADP+ | cytosol | 1.1.1.100 | SE1_RS10175 or SE1_RS13670 | -
11-methyl-3-hydroxy-dodecanoyl-ACP hydro-lyase | 11-methyl-3-hydroxy-dodecanoyl-ACP => 11-methyl-trans-dodec-2-enoyl-ACP + H2O | cytosol | 4.2.1.59 | - | -
11-methyl-trans-dodec-2-enoyl-ACPNAD+ oxidoreductase (A-specific) | 11-methyl-trans-dodec-2-enoyl-ACP + H+ + NADH => 11-methyl-dodecanoyl-ACP + NAD+ | cytosol | 1.3.1.9 | SE1_RS08175 | -
11-methyl-dodecanoyl-ACPmalonyl-[acyl-carrier-protein] C-acyltransferase (decarboxylating) | 11-methyl-dodecanoyl-ACP + H+ + Malonyl-[acyl-carrier protein] => 13-methyl-3-oxo-tetra-decanoyl-ACP + acyl carrier protein + CO2 | cytosol | 2.3.1.41 | SE1_RS10190 and (SE1_RS14405 or SE1_RS10170) | -
13-methyl-3-oxo-tetra-decanoyl-ACPNADP+ oxidoreductase | 13-methyl-3-oxo-tetra-decanoyl-ACP + H+ + NADPH <=> 13-methyl-3-hydroxy-tetra-decanoyl-ACP + NADP+ | cytosol | 1.1.1.100 | SE1_RS10175 or SE1_RS13670 | -
13-methyl-3-hydroxy-tetra-decanoyl-ACP hydro-lyase | 13-methyl-3-hydroxy-tetra-decanoyl-ACP => 13-methyl-trans-tetra-dec-2-enoyl-ACP + H2O | cytosol | 4.2.1.59 | - | -
13-methyl-trans-tetra-dec-2-enoyl-ACPNAD+ oxidoreductase (A-specific) | 13-methyl-trans-tetra-dec-2-enoyl-ACP + H+ + NADH => 13-methyl-tetra-decanoyl-ACP + NAD+ | cytosol | 1.3.1.9 | SE1_RS08175 | -
13-methyl-tetra-decanoyl-ACPmalonyl-[acyl-carrier-protein] C-acyltransferase (decarboxylating) | 13-methyl-tetra-decanoyl-ACP + H+ + Malonyl-[acyl-carrier protein] => 15-methyl-3-oxo-hexa-decanoyl-ACP + acyl carrier protein + CO2 | cytosol | 2.3.1.41 | (SE1_RS10170 or SE1_RS14405) and SE1_RS10190 | -
15-methyl-3-oxo-hexa-decanoyl-ACPNADP+ oxidoreductase | 15-methyl-3-oxo-hexa-decanoyl-ACP + H+ + NADPH <=> 15-methyl-3-hydroxy-hexa-decanoyl-ACP + NADP+ | cytosol | 1.1.1.100 | SE1_RS10175 or SE1_RS13670 | -
15-methyl-3-hydroxy-hexa-decanoyl-ACP hydro-lyase | 15-methyl-3-hydroxy-hexa-decanoyl-ACP => 15-methyl-trans-hexa-dec-2-enoyl-ACP + H2O | cytosol | 4.2.1.59 | - | -
15-methyl-trans-hexa-dec-2-enoyl-ACPNAD+ oxidoreductase (A-specific) | 15-methyl-trans-hexa-dec-2-enoyl-ACP + H+ + NADH => 15-methyl-hexa-decanoyl-ACP + NAD+ | cytosol | 1.3.1.9 | SE1_RS08175 | -
4-methyl-3-oxo-hexanoyl-ACPmalonyl-[acyl-carrier-protein] C-acyltransferase (decarboxylating) | 2-methylbutanoyl-ACP,2-methylbutyryl-ACP + H+ + Malonyl-[acyl-carrier protein] => 4-methyl-3-oxo-hexanoyl-ACP + acyl carrier protein + CO2 | cytosol | 2.3.1.41 | SE1_RS10190 and (SE1_RS10170 or SE1_RS14405) | -
4-methyl-3-oxo-hexanoyl-ACPNADP+ oxidoreductase | 4-methyl-3-oxo-hexanoyl-ACP + H+ + NADPH <=> 4-methyl-3-hydroxy-hexanoyl-ACP + NADP+ | cytosol | 1.1.1.100 | SE1_RS13670 or SE1_RS10175 | -
4-methyl-3-hydroxy-hexanoyl-ACP hydro-lyase | 4-methyl-3-hydroxy-hexanoyl-ACP => 4-methyl-trans-hex-2-enoyl-ACP + H2O | cytosol | 4.2.1.59 | - | -
4-methyl-trans-hex-2-enoyl-ACPNAD+ oxidoreductase (A-specific) | 4-methyl-trans-hex-2-enoyl-ACP + H+ + NADH => 4-methyl-hexanoyl-ACP + NAD+ | cytosol | 1.3.1.9 | SE1_RS08175 | -
4-methyl-hexanoyl-ACPmalonyl-[acyl-carrier-protein] C-acyltransferase (decarboxylating) | 4-methyl-hexanoyl-ACP + H+ + Malonyl-[acyl-carrier protein] => 6-methyl-3-oxo-octanoyl-ACP + acyl carrier protein + CO2 | cytosol | 2.3.1.41 | SE1_RS10190 and (SE1_RS10170 or SE1_RS14405) | -
6-methyl-3-oxo-octanoyl-ACPNADP+ oxidoreductase | 6-methyl-3-oxo-octanoyl-ACP + H+ + NADPH <=> 6-methyl-3-hydroxy-octanoyl-ACP + NADP+ | cytosol | 1.1.1.100 | SE1_RS10175 or SE1_RS13670 | -
6-methyl-3-hydroxy-octanoyl-ACP hydro-lyase | 6-methyl-3-hydroxy-octanoyl-ACP => 6-methyl-trans-oct-2-enoyl-ACP + H2O | cytosol | 4.2.1.59 | - | -
6-methyl-trans-oct-2-enoyl-ACPNAD+ oxidoreductase (A-specific) | 6-methyl-trans-oct-2-enoyl-ACP + H+ + NADH => 6-methyl-octanoyl-ACP + NAD+ | cytosol | 1.3.1.9 | SE1_RS08175 | -
6-methyl-octanoyl-ACPmalonyl-[acyl-carrier-protein] C-acyltransferase (decarboxylating) | 6-methyl-octanoyl-ACP + H+ + Malonyl-[acyl-carrier protein] => 8-methyl-3-oxo-decanoyl-ACP + acyl carrier protein + CO2 | cytosol | 2.3.1.41 | SE1_RS10190 and (SE1_RS10170 or SE1_RS14405) | -
8-methyl-3-oxo-decanoyl-ACPNADP+ oxidoreductase | 8-methyl-3-oxo-decanoyl-ACP + H+ + NADPH <=> 8-methyl-3-hydroxy-decanoyl-ACP + NADP+ | cytosol | 1.1.1.100 | SE1_RS10175 or SE1_RS13670 | -
8-methyl-3-hydroxy-decanoyl-ACP hydro-lyase | 8-methyl-3-hydroxy-decanoyl-ACP => 8-methyl-trans-dec-2-enoyl-ACP + H2O | cytosol | 4.2.1.59 | - | -
8-methyl-trans-dec-2-enoyl-ACPNAD+ oxidoreductase (A-specific) | 8-methyl-trans-dec-2-enoyl-ACP + H+ + NADH => 8-methyl-decanoyl-ACP + NAD+ | cytosol | 1.3.1.9 | SE1_RS08175 | -
8-methyl-decanoyl-ACPmalonyl-[acyl-carrier-protein] C-acyltransferase (decarboxylating) | 8-methyl-decanoyl-ACP + H+ + Malonyl-[acyl-carrier protein] => 10-methyl-3-oxo-dodecanoyl-ACP + acyl carrier protein + CO2 | cytosol | 2.3.1.41 | (SE1_RS14405 or SE1_RS10170) and SE1_RS10190 | -
10-methyl-3-oxo-dodecanoyl-ACPNADP+ oxidoreductase | 10-methyl-3-oxo-dodecanoyl-ACP + H+ + NADPH <=> 10-methyl-3-hydroxy-dodecanoyl-ACP + NADP+ | cytosol | 1.1.1.100 | SE1_RS10175 or SE1_RS13670 | -
10-methyl-3-hydroxy-dodecanoyl-ACP hydro-lyase | 10-methyl-3-hydroxy-dodecanoyl-ACP => 10-methyl-trans-dodec-2-enoyl-ACP + H2O | cytosol | 4.2.1.59 | - | -
10-methyl-trans-dodec-2-enoyl-ACPNAD+ oxidoreductase (A-specific) | 10-methyl-trans-dodec-2-enoyl-ACP + H+ + NADH => 10-methyl-dodecanoyl-ACP + NAD+ | cytosol | 1.3.1.9 | SE1_RS08175 | -
10-methyl-dodecanoyl-ACPmalonyl-[acyl-carrier-protein] C-acyltransferase (decarboxylating) | 10-methyl-dodecanoyl-ACP + H+ + Malonyl-[acyl-carrier protein] => 12-methyl-3-oxo-tetra-decanoyl-ACP + acyl carrier protein + CO2 | cytosol | 2.3.1.41 | SE1_RS10190 and (SE1_RS10170 or SE1_RS14405) | -
12-methyl-3-oxo-tetra-decanoyl-ACPNADP+ oxidoreductase | 12-methyl-3-oxo-tetra-decanoyl-ACP + H+ + NADPH <=> 12-methyl-3-hydroxy-tetra-decanoyl-ACP + NADP+ | cytosol | 1.1.1.100 | SE1_RS10175 or SE1_RS13670 | -
12-methyl-3-hydroxy-tetra-decanoyl-ACP hydro-lyase | 12-methyl-3-hydroxy-tetra-decanoyl-ACP => 12-methyl-trans-tetra-dec-2-enoyl-ACP + H2O | cytosol | 4.2.1.59 | - | -
12-methyl-trans-tetra-dec-2-enoyl-ACPNAD+ oxidoreductase (A-specific) | 12-methyl-trans-tetra-dec-2-enoyl-ACP + H+ + NADH => 12-methyl-tetra-decanoyl-ACP + NAD+ | cytosol | 1.3.1.9 | SE1_RS08175 | -
12-methyl-tetra-decanoyl-ACPmalonyl-[acyl-carrier-protein] C-acyltransferase (decarboxylating) | 12-methyl-tetra-decanoyl-ACP + H+ + Malonyl-[acyl-carrier protein] => 14-methyl-3-oxo-hexa-decanoyl-ACP + acyl carrier protein + CO2 | cytosol | 2.3.1.41 | SE1_RS10190 and (SE1_RS10170 or SE1_RS14405) | -
14-methyl-3-oxo-hexa-decanoyl-ACPNADP+ oxidoreductase | 14-methyl-3-oxo-hexa-decanoyl-ACP + H+ + NADPH <=> 14-methyl-3-hydroxy-hexa-decanoyl-ACP + NADP+ | cytosol | 1.1.1.100 | SE1_RS13670 or SE1_RS10175 | -
14-methyl-3-hydroxy-hexa-decanoyl-ACP hydro-lyase | 14-methyl-3-hydroxy-hexa-decanoyl-ACP => 14-methyl-trans-hexa-dec-2-enoyl-ACP + H2O | cytosol | 4.2.1.59 | - | -
14-methyl-trans-hexa-dec-2-enoyl-ACPNAD+ oxidoreductase (A-specific) | 14-methyl-trans-hexa-dec-2-enoyl-ACP + H+ + NADH => 14-methyl-hexa-decanoyl-ACP + NAD+ | cytosol | 1.3.1.9 | SE1_RS08175 | -
enoyl-[acyl-carrier-protein] reductase (NADH) (n-C10:0) | H+ + NADH + trans-Dec-2-enoyl-[acyl-carrier protein] => Decanoyl-ACP (n-C10:0ACP) + NAD+ | cytosol | 1.3.1.9 | SE1_RS08175 | -
3-oxoacyl-[acyl-carrier-protein] synthase (n-C12:0) | Decanoyl-ACP (n-C10:0ACP) + H+ + Malonyl-[acyl-carrier protein] => 3-Oxododecanoyl-[acyl-carrier protein] + acyl carrier protein + CO2 | cytosol | 2.3.1.41 | SE1_RS10190 and (SE1_RS14405 or SE1_RS10170) | -
3-oxoacyl-[acyl-carrier-protein] reductase (n-C12:0) | 3-Oxododecanoyl-[acyl-carrier protein] + H+ + NADPH <=> (R)-3-Hydroxydodecanoyl-[acyl-carrier protein] + NADP+ | cytosol | 1.1.1.100 | SE1_RS10175 or SE1_RS13670 | -
10-methyl-trans-undec-2-enoyl-ACPNAD+ oxidoreductase (A-specific) | 10-methyl-trans-undec-2-enoyl-ACP + H+ + NADH => 10-methyl-undecanoyl-ACP + NAD+ | cytosol | 1.3.1.9 | SE1_RS08175 | -
10-methyl-undecanoyl-ACPmalonyl-[acyl-carrier-protein] C-acyltransferase (decarboxylating) | 10-methyl-undecanoyl-ACP + H+ + Malonyl-[acyl-carrier protein] => 12-methyl-3-oxo-tridecanoyl-ACP + acyl carrier protein + CO2 | cytosol | 2.3.1.41 | (SE1_RS14405 or SE1_RS10170) and SE1_RS10190 | -
12-methyl-3-oxo-tridecanoyl-ACPNADP+ oxidoreductase | 12-methyl-3-oxo-tridecanoyl-ACP + H+ + NADPH <=> 12-methyl-3-hydroxy-tridecanoyl-ACP + NADP+ | cytosol | 1.1.1.100 | SE1_RS13670 or SE1_RS10175 | -
enoyl-[acyl-carrier-protein] reductase (NADH) (n-C12:0) | H+ + NADH + trans-Dodec-2-enoyl-[acyl-carrier protein] => Dodecanoyl-ACP (n-C12:0ACP) + NAD+ | cytosol | 1.3.1.9 | SE1_RS08175 | -
3-oxoacyl-[acyl-carrier-protein] synthase (n-C14:0) | Dodecanoyl-ACP (n-C12:0ACP) + H+ + Malonyl-[acyl-carrier protein] => 3-Oxotetradecanoyl-[acyl-carrier protein] + acyl carrier protein + CO2 | cytosol | 2.3.1.41 | (SE1_RS10170 or SE1_RS14405) and SE1_RS10190 | -
3-oxoacyl-[acyl-carrier-protein] reductase (n-C14:0) | 3-Oxotetradecanoyl-[acyl-carrier protein] + H+ + NADPH <=> (R)-3-Hydroxytetradecanoyl-[acyl-carrier protein] + NADP+ | cytosol | 1.1.1.100 | SE1_RS13670 or SE1_RS10175 | -
12-methyl-trans-tridec-2-enoyl-ACPNAD+ oxidoreductase (A-specific) | 12-methyl-trans-tridec-2-enoyl-ACP + H+ + NADH => 12-methyl-tridecanoyl-ACP + NAD+ | cytosol | 1.3.1.9 | SE1_RS08175 | -
12-methyl-tridecanoyl-ACPmalonyl-[acyl-carrier-protein] C-acyltransferase (decarboxylating) | 12-methyl-tridecanoyl-ACP + H+ + Malonyl-[acyl-carrier protein] => 14-methyl-3-oxo-pentadecanoyl-ACP + acyl carrier protein + CO2 | cytosol | 2.3.1.41 | SE1_RS10190 and (SE1_RS10170 or SE1_RS14405) | -
14-methyl-3-oxo-pentadecanoyl-ACPNADP+ oxidoreductase | 14-methyl-3-oxo-pentadecanoyl-ACP + H+ + NADPH <=> 14-methyl-3-hydroxy-pentadecanoyl-ACP + NADP+ | cytosol | 1.1.1.100 | SE1_RS10175 or SE1_RS13670 | -
enoyl-[acyl-carrier-protein] reductase (NADH) (n-C14:0) | H+ + NADH + trans-Tetradec-2-enoyl-[acyl-carrier protein] => Myristoyl-ACP (n-C14:0ACP) + NAD+ | cytosol | 1.3.1.9 | SE1_RS08175 | -
3-oxoacyl-[acyl-carrier-protein] synthase (n-C16:0) | H+ + Malonyl-[acyl-carrier protein] + Myristoyl-ACP (n-C14:0ACP) => 3-Oxohexadecanoyl-[acyl-carrier protein] + acyl carrier protein + CO2 | cytosol | 2.3.1.41 | (SE1_RS14405 or SE1_RS10170) and SE1_RS10190 | -
3-oxoacyl-[acyl-carrier-protein] reductase (n-C16:0) | 3-Oxohexadecanoyl-[acyl-carrier protein] + H+ + NADPH <=> R-3-hydroxypalmitoyl-[acyl-carrier protein] + NADP+ | cytosol | 1.1.1.100 | SE1_RS13670 or SE1_RS10175 | -
14-methyl-trans-pentadec-2-enoyl-ACPNAD+ oxidoreductase (A-specific) | 14-methyl-trans-pentadec-2-enoyl-ACP + H+ + NADH => 14-methyl-pentadecanoyl-ACP + NAD+ | cytosol | 1.3.1.9 | SE1_RS08175 | -
enoyl-[acyl-carrier-protein] reductase (NADH) (n-C16:0) | H+ + NADH + trans-Hexadec-2-enoyl-[acyl-carrier protein] => NAD+ + Palmitoyl-ACP (n-C16:0ACP) | cytosol | 1.3.1.9 | SE1_RS08175 | -
3-oxoacyl-[acyl-carrier-protein] synthase (n-C18:0) | H+ + Malonyl-[acyl-carrier protein] + Palmitoyl-ACP (n-C16:0ACP) => 3-Oxooctadecanoyl-[acyl-carrier protein] + acyl carrier protein + CO2 | cytosol | 2.3.1.41 | SE1_RS10190 and (SE1_RS10170 or SE1_RS14405) | -
3-oxoacyl-[acyl-carrier-protein] reductase (n-C18:0) | 3-Oxooctadecanoyl-[acyl-carrier protein] + H+ + NADPH <=> (R)-3-Hydroxyoctadecanoyl-[acyl-carrier protein] + NADP+ | cytosol | 1.1.1.100 | SE1_RS13670 or SE1_RS10175 | -
enoyl-[acyl-carrier-protein] reductase (NADH) (n-C18:0) | H+ + NADH + trans-octadec-2-enoyl-[acyl-carrier protein] => NAD+ + Octadecanoyl-ACP (n-C18:0ACP) | cytosol | 1.3.1.9 | SE1_RS08175 | -
enoyl-[acyl-carrier-protein] reductase (NADH) (n-C4:0) | But-2-enoyl-[acyl-carrier protein] + H+ + NADH => Butyryl-ACP (n-C4:0ACP) + NAD+ | cytosol | 1.3.1.9 | SE1_RS08175 | -
3-oxoacyl-[acyl-carrier-protein] synthase (n-C6:0) | Butyryl-ACP (n-C4:0ACP) + H+ + Malonyl-[acyl-carrier protein] => 3-Oxohexanoyl-[acyl-carrier protein] + acyl carrier protein + CO2 | cytosol | 2.3.1.41 | (SE1_RS10170 or SE1_RS14405) and SE1_RS10190 | -
3-oxoacyl-[acyl-carrier-protein] reductase (n-C6:0) | 3-Oxohexanoyl-[acyl-carrier protein] + H+ + NADPH <=> (R)-3-Hydroxyhexanoyl-[acyl-carrier protein] + NADP+ | cytosol | 1.1.1.100 | SE1_RS10175 or SE1_RS13670 | -
4-methyl-trans-pent-2-enoyl-ACPNAD+ oxidoreductase (A-specific) | 4-methyl-trans-pent-2-enoyl-ACP + H+ + NADH => 4-methyl-pentanoyl-ACP + NAD+ | cytosol | 1.3.1.9 | SE1_RS08175 | -
4-methyl-pentanoyl-ACPmalonyl-[acyl-carrier-protein] C-acyltransferase (decarboxylating) | 4-methyl-pentanoyl-ACP + H+ + Malonyl-[acyl-carrier protein] => 6-methyl-3-oxo-heptanoyl-ACP + acyl carrier protein + CO2 | cytosol | 2.3.1.41 | SE1_RS10190 and (SE1_RS10170 or SE1_RS14405) | -
6-methyl-3-oxo-heptanoyl-ACPNADP+ oxidoreductase | 6-methyl-3-oxo-heptanoyl-ACP + H+ + NADPH <=> 6-methyl-3-hydroxy-heptanoyl-ACP + NADP+ | cytosol | 1.1.1.100 | SE1_RS10175 or SE1_RS13670 | -
enoyl-[acyl-carrier-protein] reductase (NADH) (n-C6:0) | H+ + NADH + trans-Hex-2-enoyl-[acyl-carrier protein] => Hexanoyl-ACP (n-C6:0ACP) + NAD+ | cytosol | 1.3.1.9 | SE1_RS08175 | -
3-oxoacyl-[acyl-carrier-protein] synthase (n-C8:0) | H+ + Hexanoyl-ACP (n-C6:0ACP) + Malonyl-[acyl-carrier protein] => 3-Oxooctanoyl-[acyl-carrier protein] + acyl carrier protein + CO2 | cytosol | 2.3.1.41 | SE1_RS10190 and (SE1_RS14405 or SE1_RS10170) | -
3-oxoacyl-[acyl-carrier-protein] reductase (n-C8:0) | 3-Oxooctanoyl-[acyl-carrier protein] + H+ + NADPH <=> (R)-3-Hydroxyoctanoyl-[acyl-carrier protein] + NADP+ | cytosol | 1.1.1.100 | SE1_RS13670 or SE1_RS10175 | -
6-methyl-trans-hept-2-enoyl-ACPNAD+ oxidoreductase (A-specific) | 6-methyl-trans-hept-2-enoyl-ACP + H+ + NADH => 6-methyl-heptanoyl-ACP + NAD+ | cytosol | 1.3.1.9 | SE1_RS08175 | -
6-methyl-heptanoyl-ACPmalonyl-[acyl-carrier-protein] C-acyltransferase (decarboxylating) | 6-methyl-heptanoyl-ACP + H+ + Malonyl-[acyl-carrier protein] => 8-methyl-3-oxo-nonanoyl-ACP + acyl carrier protein + CO2 | cytosol | 2.3.1.41 | (SE1_RS14405 or SE1_RS10170) and SE1_RS10190 | -
8-methyl-3-oxo-nonanoyl-ACPNADP+ oxidoreductase | 8-methyl-3-oxo-nonanoyl-ACP + H+ + NADPH <=> 8-methyl-3-hydroxy-nonanoyl-ACP + NADP+ | cytosol | 1.1.1.100 | SE1_RS13670 or SE1_RS10175 | -
enoyl-[acyl-carrier-protein] reductase (NADH) (n-C8:0) | H+ + NADH + trans-Oct-2-enoyl-[acyl-carrier protein] => NAD+ + Octanoyl-ACP (n-C8:0ACP) | cytosol | 1.3.1.9 | SE1_RS08175 | -
3-oxoacyl-[acyl-carrier-protein] synthase (n-C10:0) | H+ + Malonyl-[acyl-carrier protein] + Octanoyl-ACP (n-C8:0ACP) => 3-Oxodecanoyl-[acyl-carrier protein] + acyl carrier protein + CO2 | cytosol | 2.3.1.41 | SE1_RS10190 and (SE1_RS10170 or SE1_RS14405) | -
3-oxoacyl-[acyl-carrier-protein] reductase (n-C10:0) | 3-Oxodecanoyl-[acyl-carrier protein] + H+ + NADPH <=> (R)-3-Hydroxydecanoyl-[acyl-carrier protein] + NADP+ | cytosol | 1.1.1.100 | SE1_RS13670 or SE1_RS10175 | -
8-methyl-trans-non-2-enoyl-ACPNAD+ oxidoreductase (A-specific) | 8-methyl-trans-non-2-enoyl-ACP + H+ + NADH => 8-methyl-nonanoyl-ACP + NAD+ | cytosol | 1.3.1.9 | SE1_RS08175 | -
8-methyl-nonanoyl-ACPmalonyl-[acyl-carrier-protein] C-acyltransferase (decarboxylating) | 8-methyl-nonanoyl-ACP + H+ + Malonyl-[acyl-carrier protein] => 10-methyl-3-oxo-undecanoyl-ACP + acyl carrier protein + CO2 | cytosol | 2.3.1.41 | SE1_RS10190 and (SE1_RS14405 or SE1_RS10170) | -
10-methyl-3-oxo-undecanoyl-ACPNADP+ oxidoreductase | 10-methyl-3-oxo-undecanoyl-ACP + H+ + NADPH <=> 10-methyl-3-hydroxy-undecanoyl-ACP + NADP+ | cytosol | 1.1.1.100 | SE1_RS13670 or SE1_RS10175 | -
Fatty-Acid- Coenzyme A Ligase (Tetradecanoate) | ATP + CoA + tetradecanoate (n-C14:0) => AMP + Diphosphate + Tetradecanoyl-CoA (n-C14:0CoA) | cytosol | 6.2.1.3 | SE1_RS07660 | -
C160 Fatty Acid Activation | ATP + CoA + Hexadecanoate (n-C16:0) => AMP + Palmitoyl-CoA (n-C16:0CoA) + Diphosphate | cytosol | 6.2.1.3 | SE1_RS07660 | -
Fatty-Acid- Coenzyme A Ligase (Hexadecenoate) | ATP + CoA + Hexadecenoate (n-C16:1) <=> AMP + Hexadecenoyl-CoA (n-C16:1CoA) + Diphosphate | cytosol | - | SE1_RS07660 | -
C180 Fatty Acid Activation | ATP + CoA + octadecanoate (n-C18:0) => AMP + Diphosphate + Stearoyl-CoA (n-C18:0CoA) | cytosol | 6.2.1.3 | SE1_RS07660 | -
C181 Fatty Acid Activation | ATP + CoA + octadecenoate (n-C18:1) => AMP + Octadecenoyl-CoA (n-C18:1CoA) + Diphosphate | cytosol | 6.2.1.3 | SE1_RS07660 | -
fatty-acid--CoA ligase (ANTEISO15) | ATP + CoA + Fatty acid (Anteiso-C15:0) <=> fa4coa,Anteiso-C15:0 CoA Anteisopentadecanoyl-CoA + AMP + Diphosphate | cytosol | 6.2.1.3 | SE1_RS07660 | -
fatty-acid--CoA ligase (ANTEISO17) | ATP + CoA + Fatty acid (Anteiso-C17:0) <=> fa12coa,Anteiso-C17:0 CoA Anteisoheptadecanoyl-CoA + AMP + Diphosphate | cytosol | 6.2.1.3 | SE1_RS07660 | -
fatty-acid--CoA ligase (ISO14) | ATP + CoA + Fatty acid (Iso-C14:0) <=> AMP + fa1coa,Iso-C14:0 CoA Isotetradecanoyl-CoA + Diphosphate | cytosol | 6.2.1.3 | SE1_RS07660 | -
fatty-acid--CoA ligase (ISO15) | ATP + CoA + Fatty acid (Iso-C15:0) <=> AMP + fa3coa,Iso-C15:0 CoA Isopentadecanoyl-CoA + Diphosphate | cytosol | 6.2.1.3 | SE1_RS07660 | -
fatty-acid--CoA ligase (ISO16) | ATP + CoA + Fatty acid (iso-C16:0) <=> AMP + fa6coa,Iso-C16:0 CoA Isohexadecanoyl-CoA + Diphosphate | cytosol | 6.2.1.3 | SE1_RS07660 | -
fatty-acid--CoA ligase (ISO17) | ATP + CoA + Fatty acid (Iso-C17:0) <=> AMP + fa11coa, Iso-C17:0 CoA Isoheptadecanoyl-CoA + Diphosphate | cytosol | 6.2.1.3 | SE1_RS07660 | -
beta-ketoacyl-ACP synthase | Acetyl-ACP + H+ + Malonyl-[acyl-carrier protein] => acyl carrier protein + Acetoacetyl-ACP + CO2 | cytosol | 2.3.1.41 | (SE1_RS10170 or SE1_RS14405) and SE1_RS10190 | -
3-oxoacyl-[acyl-carrier-protein] reductase (n-C4:0) | Acetoacetyl-ACP + H+ + NADPH <=> (3R)-3-Hydroxyacyl-[acyl-carrier protein] + NADP+ | cytosol | 1.1.1.100 | SE1_RS10175 or SE1_RS13670 | -

Subsystem: Fatty acid synthesis